Beta oxidation of even-chain fatty acids (mitochondrial) in an organism or community that the file does not name
Subsystem of workspaceWorkingMsiModel25Aug (franciscozorrilla/Chalmers-iGEM2018), a genome-scale metabolic model of an organism or community that the file does not name. It holds 32 reactions.

- m01725c + m01802c → m00040c + m01803c. Medium-Chain Acyl Coenzyme A Dehydrogenase (EC 1.3.8.7, 1.3.8.8, 1.3.8.9), no gene assigned.
- m01773c + m01802c → m00043c + m01803c. Medium-Chain Acyl Coenzyme A Dehydrogenase (EC 1.3.8.7, 1.3.8.8, 1.3.8.9), no gene assigned.
- m01802c + m02941c → m00057c + m01803c. Medium-Chain Acyl Coenzyme A Dehydrogenase (EC 1.3.8.7, 1.3.8.8, 1.3.8.9), no gene assigned.
- m01802c + m02678c → m00051m + m01803c. HMR_3121 (EC 1.3.8.7, 1.3.8.8, 1.3.8.9), no gene assigned.
- m01802c + m02495c → m00066m + m01803c. Medium-Chain Acyl Coenzyme A Dehydrogenase (EC 1.3.8.7, 1.3.8.8, 1.3.8.9), no gene assigned.
- m01802c + m02345c → m00042m + m01803c. HMR_3135 (EC 1.3.8.7, 1.3.8.8, 1.3.8.9), no gene assigned.
- m01650c + m01802c → m00039m + m01803c. HMR_3142 (EC 1.3.8.7), no gene assigned.
- m01802c + m02644c → m00059m + m01803c. Medium-Chain Acyl Coenzyme A Dehydrogenase (EC 1.3.8.7), no gene assigned.
- m01802c + m02122c → m00053m + m01803c. HMR_3156 (EC 1.3.8.5), no gene assigned.
- m00129c + 6 m01597c + 5 m01802c + 6 m02040c + 6 m02552c → 7 m01261c + 5 m01803c + 6 m02039c + 6 m02553c. Enoyl Coenzyme A Hydratase (EC 4.2.1.17, 1.1.1.35, 1.1.1.211, 1.3.8.7, 1.3.8.8, 1.3.8.9, 2.3.1.16), no gene assigned.
- m00020c + 8 m01597c + 7 m01802c + 8 m02040c + 8 m02552c → 9 m01261c + 7 m01803c + 8 m02039c + 8 m02553c. Enoyl Coenzyme A Hydratase (EC 4.2.1.17, 1.1.1.35, 1.1.1.211, 1.3.8.7, 1.3.8.8, 1.3.8.9, 2.3.1.16), no gene assigned.
- m00127c + 8 m01597c + 7 m01802c + 8 m02040c + 8 m02552c → 9 m01261c + 7 m01803c + 8 m02039c + 8 m02553c. Enoyl Coenzyme A Hydratase (EC 4.2.1.17, 1.1.1.35, 1.1.1.211, 1.3.8.7, 1.3.8.8, 1.3.8.9, 2.3.1.16), no gene assigned.
- m00116c + 8 m01597c + 7 m01802c + 8 m02040c + 8 m02552c → 9 m01261c + 7 m01803c + 8 m02039c + 8 m02553c. Enoyl Coenzyme A Hydratase (EC 4.2.1.17, 1.1.1.35, 1.1.1.211, 1.3.8.7, 1.3.8.8, 1.3.8.9, 2.3.1.16), no gene assigned.
- m00106c + 8 m01597c + 6 m01802c + 8 m02040c + 8 m02552c → 9 m01261c + 6 m01803c + 8 m02039c + 8 m02553c. Enoyl Coenzyme A Hydratase (EC 4.2.1.17, 1.1.1.35, 1.1.1.211, 1.3.8.7, 1.3.8.8, 1.3.8.9, 2.3.1.16), no gene assigned.
- m01236c + 9 m01597c + 8 m01802c + 9 m02040c + 9 m02552c → 10 m01261c + 8 m01803c + 9 m02039c + 9 m02553c. Enoyl Coenzyme A Hydratase (EC 4.2.1.17, 1.1.1.35, 1.1.1.211, 1.3.8.7, 1.3.8.8, 1.3.8.9, 2.3.1.16), no gene assigned.
- m00123c + 9 m01597c + 7 m01802c + 9 m02040c + 9 m02552c → 10 m01261c + 7 m01803c + 9 m02039c + 9 m02553c. Enoyl Coenzyme A Hydratase (EC 4.2.1.17, 1.1.1.35, 1.1.1.211, 1.3.8.7, 1.3.8.8, 1.3.8.9, 2.3.1.16), no gene assigned.
- m00101c + 9 m01597c + 6 m01802c + 9 m02040c + 9 m02552c → 10 m01261c + 6 m01803c + 9 m02039c + 9 m02553c. Enoyl Coenzyme A Hydratase (EC 4.2.1.17, 1.1.1.35, 1.1.1.211, 1.3.8.7, 1.3.8.8, 1.3.8.9, 2.3.1.16), no gene assigned.
- m00006c + 10 m01597c + 9 m01802c + 10 m02040c + 10 m02552c → 11 m01261c + 9 m01803c + 10 m02039c + 10 m02553c. Enoyl Coenzyme A Hydratase (EC 4.2.1.17, 1.1.1.35, 1.1.1.211, 1.3.8.7, 1.3.8.8, 1.3.8.9, 2.3.1.16), no gene assigned.
- m00119c + 10 m01597c + 6 m01802c + 10 m02040c + 10 m02552c → 11 m01261c + 6 m01803c + 10 m02039c + 10 m02553c. Enoyl Coenzyme A Hydratase (EC 4.2.1.17, 1.1.1.35, 1.1.1.211, 1.3.8.7, 1.3.8.8, 1.3.8.9, 2.3.1.16), no gene assigned.
- m00093c + 10 m01597c + 5 m01802c + 10 m02040c + 10 m02552c → 11 m01261c + 5 m01803c + 10 m02039c + 10 m02553c. Enoyl Coenzyme A Hydratase (EC 4.2.1.17, 1.1.1.35, 1.1.1.211, 1.3.8.7, 1.3.8.8, 1.3.8.9, 2.3.1.16), no gene assigned.
- m00009c + 9 m01597c + 7 m01802c + 9 m02040c + 9 m02552c → 10 m01261c + 7 m01803c + 9 m02039c + 9 m02553c. Enoyl Coenzyme A Hydratase (EC 4.2.1.17, 1.1.1.35, 1.1.1.211, 1.3.8.7, 1.3.8.8, 1.3.8.9, 2.3.1.16), no gene assigned.
- m00023c + 10 m01597c + 8 m01802c + 10 m02040c + 10 m02552c → 11 m01261c + 8 m01803c + 10 m02039c + 10 m02553c. Enoyl Coenzyme A Hydratase (EC 4.2.1.17, 1.1.1.35, 1.1.1.211, 1.3.8.7, 1.3.8.8, 1.3.8.9, 2.3.1.16), no gene assigned.
- m00264c + 10 m01597c + 7 m01802c + 10 m02040c + 10 m02552c → 11 m01261c + 7 m01803c + 10 m02039c + 10 m02553c. Enoyl Coenzyme A Hydratase (EC 4.2.1.17, 1.1.1.35, 1.1.1.211, 1.3.8.7, 1.3.8.8, 1.3.8.9, 2.3.1.16), no gene assigned.
- 8 m01597c + 5 m01802c + 8 m02040c + m02390c + 8 m02552c → 9 m01261c + 5 m01803c + 8 m02039c + 8 m02553c. Enoyl Coenzyme A Hydratase (EC 4.2.1.17, 1.1.1.35, 1.1.1.211, 1.3.8.7, 1.3.8.8, 1.3.8.9, 2.3.1.16), no gene assigned.
- m00108c + 8 m01597c + 4 m01802c + 8 m02040c + 8 m02552c → 9 m01261c + 4 m01803c + 8 m02039c + 8 m02553c. Enoyl Coenzyme A Hydratase (EC 4.2.1.17, 1.1.1.35, 1.1.1.211, 1.3.8.7, 1.3.8.8, 1.3.8.9, 2.3.1.16), no gene assigned.
- m00125c + 9 m01597c + 5 m01802c + 9 m02040c + 9 m02552c → 10 m01261c + 5 m01803c + 9 m02039c + 9 m02553c. Enoyl Coenzyme A Hydratase (EC 4.2.1.17, 1.1.1.35, 1.1.1.211, 1.3.8.7, 1.3.8.8, 1.3.8.9, 2.3.1.16), no gene assigned.
- m00103c + 9 m01597c + 4 m01802c + 9 m02040c + 9 m02552c → 10 m01261c + 4 m01803c + 9 m02039c + 9 m02553c. Enoyl Coenzyme A Hydratase (EC 4.2.1.17, 1.1.1.35, 1.1.1.211, 1.3.8.7, 1.3.8.8, 1.3.8.9, 2.3.1.16), no gene assigned.
- m00121c + 10 m01597c + 5 m01802c + 10 m02040c + 10 m02552c → 11 m01261c + 5 m01803c + 10 m02039c + 10 m02553c. Enoyl Coenzyme A Hydratase (EC 4.2.1.17, 1.1.1.35, 1.1.1.211, 1.3.8.7, 1.3.8.8, 1.3.8.9, 2.3.1.16), no gene assigned.
- m00095c + 10 m01597c + 4 m01802c + 10 m02040c + 10 m02552c → 11 m01261c + 4 m01803c + 10 m02039c + 10 m02553c. HMR_3430 (EC 4.2.1.17, 1.1.1.35, 1.1.1.211, 1.3.8.7, 1.3.8.8, 1.3.8.9, 2.3.1.16), no gene assigned.
- m00012c + 9 m01597c + 6 m01802c + 9 m02040c + 9 m02552c → 10 m01261c + 6 m01803c + 9 m02039c + 9 m02553c. Enoyl Coenzyme A Hydratase (EC 4.2.1.17, 1.1.1.35, 1.1.1.211, 1.3.8.7, 1.3.8.8, 1.3.8.9, 2.3.1.16), no gene assigned.
- m00343c + 10 m01597c + 7 m01802c + 10 m02040c + 10 m02552c → 11 m01261c + 7 m01803c + 10 m02039c + 10 m02553c. Enoyl Coenzyme A Hydratase (EC 4.2.1.17, 1.1.1.35, 1.1.1.211, 1.3.8.7, 1.3.8.8, 1.3.8.9, 2.3.1.16), no gene assigned.
- m00262c + 10 m01597c + 6 m01802c + 10 m02040c + 10 m02552c → 11 m01261c + 6 m01803c + 10 m02039c + 10 m02553c. Enoyl Coenzyme A Hydratase (EC 4.2.1.17, 1.1.1.35, 1.1.1.211, 1.3.8.7, 1.3.8.8, 1.3.8.9, 2.3.1.16), no gene assigned.